One subsystem of 44742.4 (emmamglass/ProbioticsAndWomensHealth), a genome-scale metabolic model of Desulfovibrio fairfieldensis: 13 reactions and 22 genes.
The model file names no subsystems; reactions are grouped by the subsystem or pathway that their identifiers have in BiGG, VMH, KEGG or MetaCyc, so a group may be only a fragment of its pathway.
Identifiers like ars:ADJ73_04455 are KEGG genes, often of other species, which seem to stand in for this genome's matching genes.

- N-Succinyl-L-2,6-diaminopimelate + H2O ⇌ Succinate + LL-2,6-Diaminopimelate in the cytosol. N-Succinyl-LL-2,6-diaminoheptanedioate amidohydrolase (EC 3.5.1.18), encoded by ars:ADJ73_04455 or dfi:AXF13_02335 or goc:CXX93_05600.
- 2-Oxoglutarate + LL-2,6-Diaminopimelate → H2O + L-Glutamate + H+ + tetrahydrodipicolinate in the cytosol. Ll-Dap Aminotransferase (EC 2.6.1.83), encoded by dfi:AXF13_04210 or mta:Moth_0889.
- L-2-Aminoadipate + 2-Oxoglutarate ⇌ 2-Oxoadipate + L-Glutamate in the cytosol. 2-Aminoadipic Aminotransferase (EC 2.6.1.39), encoded by dgi:Desgi_0526 or dor:Desor_4581.
- 2-Oxoglutarate + N-Succinyl-L-2,6-diaminopimelate ⇌ N-Succinyl-L-2-amino-6-oxopimelate + L-Glutamate in the cytosol. N-Succinyl-L-2,6-Diaminoheptanedioate:2-Oxoglutarate Amino-Transferase (EC 2.6.1.17), encoded by dfi:AXF13_11000 or mxe:MYXE_11520.
- H2O + Succinyl-CoA + tetrahydrodipicolinate ⇌ N-Succinyl-L-2-amino-6-oxopimelate + CoA in the cytosol. Succinyl-Coa:2,3,4,5-Tetrahydropyridine-2,6-Dicarboxylate N-Succinyltransferase (EC 2.3.1.117), no gene assigned.
- Acetyl-CoA + tetrahydrodipicolinate + H2O ⇌ L-2-Acetamido-6-oxopimelate + CoA in the cytosol. Acetyl-CoA:L-2,3,4,5-tetrahydrodipicolinate N2-acetyltransferase (EC 2.3.1.89), encoded by lol:LACOL_1233 or fsy:FsymDg_1057.
- NAD + tetrahydrodipicolinate ⇌ Dihydrodipicolinate + NADH + H+ in the cytosol. (S)-2,3,4,5-tetrahydropyridine-2,6-dicarboxylate:NAD(P)+ oxidoreductase (EC 1.3.1.26), encoded by dfi:AXF13_05570.
- NADP + tetrahydrodipicolinate ⇌ NADPH + H+ + Dihydrodipicolinate in the cytosol. (S)-2,3,4,5-tetrahydropyridine-2,6-dicarboxylate:NAD(P)+ oxidoreductase (EC 1.3.1.26), encoded by dfi:AXF13_05570.
- LL-2,6-Diaminopimelate ⇌ meso-2,6-Diaminopimelate in the cytosol. DAPE (EC 5.1.1.7), encoded by dfi:AXF13_04205.
- meso-2,6-Diaminopimelate + UDP-N-acetylmuramoyl-L-alanyl-D-glutamate + ATP → UDP-N-acetylmuramoyl-L-alanyl-D-gamma-glutamyl-meso-2-6-diaminopimelate + ADP + Phosphate + H+ in the cytosol. Udp-N-Acetylmuramoyl-L-Alanyl-D-Glutamate:(L)-Meso-2,6-Diaminoheptanedioate Gamma-Ligase (Adp-Forming) (EC 6.3.2.13), encoded by dfi:AXF13_07335.
- Ala-Ala + ATP + UDP-N-acetylmuramoyl-L-alanyl-D-gamma-glutamyl-meso-2-6-diaminopimelate ⇌ UDP-N-acetylmuramoyl-L-alanyl-D-glutamyl-6-carboxy-L-lysyl-D-alanyl- D-alanine + ADP + Phosphate + H+ in the cytosol. UDP-N-acetylmuramoyl-L-alanyl-D-glutamyl-meso-2,6-diaminopimeloyl-D-alanyl-D-alanine synthetase (EC 6.3.2.10, 6.3.2.15), encoded by hmo:HM1_1592 or halk:CUU95_12670 or dfi:AXF13_07330 or net:Neut_0908.
- H+ + meso-2,6-Diaminopimelate → L-Lysine + CO2 in the cytosol. DAP-decarboxylase (EC 4.1.1.20), encoded by cdrk:B9W14_15005 or dfi:AXF13_05000 or roy:G3A56_02770.
- Saccharopine + H2O + NAD ⇌ NADH + 2-Oxoglutarate + L-Lysine + H+ in the cytosol. N6-(L-1,3-Dicarboxypropyl)-L-Lysine:Nad+ Oxidoreductase (L-Lysine-Forming) (EC 1.5.1.7), encoded by dfi:AXF13_14460.

Genes: ars:ADJ73_04455, dfi:AXF13_02335, goc:CXX93_05600, lol:LACOL_1233, fsy:FsymDg_1057, dfi:AXF13_04210, mta:Moth_0889, dfi:AXF13_07335, hmo:HM1_1592, halk:CUU95_12670, dfi:AXF13_07330, net:Neut_0908, dgi:Desgi_0526, dor:Desor_4581, dfi:AXF13_11000, mxe:MYXE_11520, cdrk:B9W14_15005, dfi:AXF13_05000, roy:G3A56_02770, dfi:AXF13_05570, dfi:AXF13_14460, dfi:AXF13_04205

Subsystem: Lysine biosynthesis